One subsystem of Path2Models BMID000000142566, a genome-scale metabolic model of Riemerella anatipestifer (strain RA-GD): 11 reactions and 11 genes.
The model assigns no subsystems; reactions are grouped by the KEGG pathway of their KEGG reaction, so a group may be only a fragment of its pathway. Arrows are two-way because the pipeline did not curate directions.

reaction | equation | compartment | EC | gene rule | PMID
Fe(II):oxygen oxidoreductase | 4 H(+) + 4 Fe(2+) + dioxygen ⇌ 4 Fe(3+) + 2 H2O | intracellular | 1.16.3.1 | RIA_0792 | -
Uroporphyrinogen-III carboxy-lyase | 4 H(+) + uroporphyrinogen III(8-) ⇌ 4 CO(2) + coproporphyrinogen III(4-) | intracellular | 4.1.1.37 | RIA_0851 | -
coproporphyrinogen-III:S-adenosyl-L-methionine oxidoreductase(decarboxylating) | 2 CO(2) + 2 5'-deoxyadenosine + protoporphyrinogen(2-) + 2 L-methionine zwitterion ⇌ 2 S-adenosyl-L-methionine + coproporphyrinogen III(4-) | intracellular | 1.3.99.22 | RIA_0548 or RIA_1921 | -
Coproporphyrinogen:oxygen oxidoreductase(decarboxylating) | 2 H(+) + dioxygen + coproporphyrinogen III(4-) ⇌ 2 CO(2) + 2 H2O + protoporphyrinogen(2-) | intracellular | 1.3.3.3 | RIA_0548 or RIA_1921 | -
Uroporphyrinogen I carboxy-lyase | 4 H(+) + uroporphyrinogen I ⇌ 4 CO(2) + coproporphyrinogen I | intracellular | 4.1.1.37 | RIA_0851 | -
Hydroxymethylbilane hydro-lyase(cyclizing) | H2O + uroporphyrinogen III(8-) ⇌ preuroporphyrinogen(8-) | intracellular | 4.2.1.75 | RIA_0850 or RIA_1016 | -
porphobilinogen:(4-[2-carboxyethyl]-3-[carboxymethyl]pyrrol-2-yl)methyltransferase (hydrolysing) | H2O + 4 porphobilinogen(1-) ⇌ 4 NH4(+) + preuroporphyrinogen(8-) | intracellular | 2.5.1.61, 4.2.1.24, 4.3.1.8 | RIA_0849 | -
5-aminolevulinate hydro-lyase (adding 5-aminolevulinate and cyclizing; porphobilinogen-forming) | H(+) + 2 H2O + porphobilinogen(1-) ⇌ 2 5-aminolevulinate | intracellular | 4.2.1.24 | RIA_1621 | -
(S)-4-Amino-5-oxopentanoate 4,5-aminomutase | 5-aminolevulinate ⇌ (S)-4-amino-5-oxopentanoic acid zwitterion | intracellular | 5.4.3.8 | RIA_0465 | -
L-glutamate-semialdehyde: NADP+ oxidoreductase(L-glutamyl-tRNA(Glu)-forming) | H(+) + NADPH + L-glutamyl-tRNA(Glu) ⇌ (S)-4-amino-5-oxopentanoic acid zwitterion + NADP(+) + tRNA(Glu) | intracellular | 1.2.1.70 | RIA_0848 | -
L-glutamate:tRNA(Glu) ligase (AMP-forming) | ATP + L-glutamate + tRNA(Glu) ⇌ diphosphate(3-) + AMP + L-glutamyl-tRNA(Glu) | intracellular | 6.1.1.17, 6.1.1.24 | RIA_1396 | -

Genes: RIA_0548, RIA_1921, RIA_0792, RIA_0851, RIA_0850, RIA_1016, RIA_0849, RIA_1621, RIA_0465, RIA_0848, RIA_1396

Subsystem: Porphyrin and chlorophyll metabolism